One subsystem of Staphylococcus aureus subsp. aureus Mu50 SEED model (ModelSEED/ProjectNotebooks), a genome-scale metabolic model of Staphylococcus aureus subsp. aureus Mu50: 3 reactions and 7 genes.

1. Glycerol:NAD+ oxidoreductase, EC 1.1.1.1
   NAD + Glycerol <=> NADH + H+ + D-Glyceraldehyde  (cytosol)
   Genes: peg.148 or peg.2370 or peg.605

2. D-Glyceraldehyde:NAD+ oxidoreductase, EC 1.2.1.3
   H2O + NAD + D-Glyceraldehyde <=> NADH + 2 H+ + Glycerate  (cytosol)
   Genes: peg.1920 or peg.2122

3. ATP:(R)-glycerate 3-phosphotransferase, EC 2.7.1.31
   ATP + Glycerate <=> ADP + 3-Phosphoglycerate  (cytosol)
   Genes: peg.2432 or peg.742

Subsystem: Glycerolipid and Glycerophospholipid Metabolism in Bacteria